One subsystem of S99_minglc_871_04-11-2021 (andreas-wagner-uzh/community-assembly-2022), a genome-scale metabolic model of an organism or community that the file does not name: 5 reactions.
The model file names no subsystems; reactions are grouped by the subsystem or pathway that their identifiers have in BiGG, VMH, KEGG or MetaCyc, so a group may be only a fragment of its pathway.

1. Pyridoxamine-5'-phosphate:oxygen oxidoreductase (deaminating)
   H2O + O2 + pyam5p → NH3 + Pyridoxal phosphate + H2O2  (cytosol)

2. Pyridoxine:oxygen oxidoreductase (deaminating)
   O2 + pydxn ⇌ H2O2 + pydx  (cytosol)

3. pyridoxamine:2-oxoglutarate aminotransferase
   2-Oxoglutarate + pydam ⇌ glu-D + pydx  (cytosol)

4. NAD-dependent threonine 4-phosphate dehydrogenase
   NAD + 4-(Phosphonooxy)-threonine → NADH + H+ + 2-Amino-3-oxo-4-phosphonooxybutyrate  (cytosol)

5. pyridoxine 5'-phosphate synthase
   dxyl5p + 3-Amino-2-oxopropyl phosphate → 2 H2O + Phosphate + pdx5p  (cytosol)

Subsystem: Vitamin B6 metabolism